# Biosynthesis of secondary metabolites - Klebsiella aerogenes EA1509E (part 2 of 3)
KEGG pathway ear01110
Organism: Klebsiella aerogenes EA1509E (Prokaryotes > Bacteria > Enterobacteria > Klebsiella)
The steps and any description are KEGG's general ones. This genome's genes are matched to them by orthology.

## Leucine biosynthesis, 2-oxoisovalerate => 2-oxoisocaproate (module M00432, complete in this genome)
2. alpha-Isopropylmalate <=> (2R,3S)-3-Isopropylmalate. alpha-Isopropylmalate <=> 2-Isopropylmaleate + H2O (R03968, EC 4.2.1.33). Catalysed by 3-isopropylmalate/(R)-2-methylmalate dehydratase large subunit: CCG31752; 3-isopropylmalate/(R)-2-methylmalate dehydratase small subunit: CCG31753. Then: (2R,3S)-3-Isopropylmalate <=> 2-Isopropylmaleate + H2O (R04001, EC 4.2.1.33). Catalysed by 3-isopropylmalate/(R)-2-methylmalate dehydratase large subunit: CCG31752; 3-isopropylmalate/(R)-2-methylmalate dehydratase small subunit: CCG31753.
3. (2R,3S)-3-Isopropylmalate => 4-Methyl-2-oxopentanoate. (2R,3S)-3-Isopropylmalate + NAD+ <=> (2S)-2-Isopropyl-3-oxosuccinate + NADH + H+ (R04426, EC 1.1.1.85). Catalysed by 3-isopropylmalate dehydrogenase: CCG31751. Then: 4-Methyl-2-oxopentanoate + CO2 <=> (2S)-2-Isopropyl-3-oxosuccinate (R01652). Non-enzymatic.

## Phenylalanine biosynthesis, chorismate => phenylpyruvate => phenylalanine (module M00024, complete in this genome)
1. Chorismate <=> Prephenate (R01715, EC 5.4.99.5). Catalysed by chorismate mutase / prephenate dehydratase: CCG33910; chorismate mutase / prephenate dehydrogenase: CCG33908.
2. Prephenate <=> Phenylpyruvate. Prephenate <=> Phenylpyruvate + H2O + CO2 (R01373, EC 4.2.1.51, 4.2.1.91). Catalysed by cyclohexadienyl dehydratase: CCG33739; chorismate mutase / prephenate dehydratase: CCG33910.
3. Phenylpyruvate <=> L-Phenylalanine. L-Phenylalanine + 2-Oxoglutarate <=> Phenylpyruvate + L-Glutamate (R00694, EC 2.6.1.1, 2.6.1.57, 2.6.1.9). Catalysed by aspartate aminotransferase: CCG30913; histidinol-phosphate aminotransferase: CCG29199; aromatic-amino-acid transaminase: CCG32299.

## Cysteine biosynthesis, serine => cysteine (module M00021, complete in this genome)
1. L-Serine <=> O-Acetyl-L-serine. L-Serine + Acetyl-CoA <=> O-Acetyl-L-serine + CoA (R00586, EC 2.3.1.30). Catalysed by serine O-acetyltransferase: CCG32753.
2. O-Acetyl-L-serine + Hydrogen sulfide <=> L-Cysteine. O-Acetyl-L-serine + Hydrogen sulfide <=> L-Cysteine + Acetate (R00897, EC 2.5.1.47). Catalysed by cysteine synthase: CCG28842.

## C10-C20 isoprenoid biosynthesis, bacteria (module M00364, complete in this genome)
1. Dimethylallyl diphosphate + Isopentenyl diphosphate <=> Geranyl diphosphate. Dimethylallyl diphosphate + Isopentenyl diphosphate <=> Diphosphate + Geranyl diphosphate (R01658, EC 2.5.1.1). Catalysed by farnesyl diphosphate synthase: CCG31462.
2. Geranyl diphosphate + Isopentenyl diphosphate <=> trans,trans-Farnesyl diphosphate. Geranyl diphosphate + Isopentenyl diphosphate <=> Diphosphate + trans,trans-Farnesyl diphosphate (R02003, EC 2.5.1.10). Catalysed by farnesyl diphosphate synthase: CCG31462.
3. trans,trans-Farnesyl diphosphate + Isopentenyl diphosphate <=> Geranylgeranyl diphosphate. Reaction R02061. No gene is listed for this step.

## Lysine biosynthesis, DAP aminotransferase pathway, aspartate => lysine (module M00527, partly present)
1. L-Aspartate <=> 4-Phospho-L-aspartate. Reaction R00480 (CCG32328, CCG31853, CCG32485), as in step 1 of module M00018.
2. 4-Phospho-L-aspartate <=> L-Aspartate 4-semialdehyde. Reaction R02291 (CCG32918), as in step 2 of module M00018.
3. L-Aspartate 4-semialdehyde <=> (2S,4S)-4-Hydroxy-2,3,4,5-tetrahydrodipicolinate. L-Aspartate 4-semialdehyde + Pyruvate <=> (2S,4S)-4-Hydroxy-2,3,4,5-tetrahydrodipicolinate + H2O (R10147, EC 4.3.3.7). Catalysed by 4-hydroxy-tetrahydrodipicolinate synthase: CCG28806, CCG29396, CCG30171, CCG32515.
4. (2S,4S)-4-Hydroxy-2,3,4,5-tetrahydrodipicolinate <=> 2,3,4,5-Tetrahydrodipicolinate. 2,3,4,5-Tetrahydrodipicolinate + NAD+ + H2O <=> (2S,4S)-4-Hydroxy-2,3,4,5-tetrahydrodipicolinate + NADH + H+ (R04198, EC 1.17.1.8). Catalysed by 4-hydroxy-tetrahydrodipicolinate reductase: CCG31794. Alternatively: 2,3,4,5-Tetrahydrodipicolinate + NADP+ + H2O <=> (2S,4S)-4-Hydroxy-2,3,4,5-tetrahydrodipicolinate + NADPH + H+ (R04199, EC 1.17.1.8). Catalysed by 4-hydroxy-tetrahydrodipicolinate reductase: CCG31794.
5. 2,3,4,5-Tetrahydrodipicolinate <=> LL-2,6-Diaminoheptanedioate. Reaction R07613. No gene is listed for this step.
6. LL-2,6-Diaminoheptanedioate <=> meso-2,6-Diaminoheptanedioate (R02735, EC 5.1.1.7). Catalysed by diaminopimelate epimerase: CCG32422.
7. meso-2,6-Diaminoheptanedioate <=> L-Lysine. meso-2,6-Diaminoheptanedioate <=> L-Lysine + CO2 (R00451, EC 4.1.1.20). Catalysed by diaminopimelate decarboxylase: CCG33548.

## Ornithine-ammonia cycle (module M00978, partly present)
1. Ammonia <=> L-Glutamine. ATP + L-Glutamate + Ammonia <=> ADP + Orthophosphate + L-Glutamine (R00253, EC 6.3.1.2). Catalysed by glutamine synthetase: CCG32534.
2. L-Glutamine <=> Carbamoyl phosphate. 2 ATP + L-Glutamine + HCO3- + H2O <=> 2 ADP + Orthophosphate + L-Glutamate + Carbamoyl phosphate (R00575, EC 6.3.5.5). Catalysed by carbamoyl-phosphate synthase large subunit: CCG31790; carbamoyl-phosphate synthase small subunit: CCG31791.
3. Carbamoyl phosphate <=> L-Citrulline. Carbamoyl phosphate + L-Ornithine <=> Orthophosphate + L-Citrulline (R01398, EC 2.1.3.3). Catalysed by ornithine carbamoyltransferase: CCG32091.
4. L-Citrulline <=> N-(L-Arginino)succinate. ATP + L-Citrulline + L-Aspartate <=> AMP + Diphosphate + N-(L-Arginino)succinate (R01954, EC 6.3.4.5). Catalysed by argininosuccinate synthase: CCG33133.
5. N-(L-Arginino)succinate <=> L-Arginine. N-(L-Arginino)succinate <=> Fumarate + L-Arginine (R01086, EC 4.3.2.1). Catalysed by argininosuccinate lyase: CCG32473.
6. L-Arginine <=> CO2 + Ammonia. Reaction R13308. No gene is listed for this step.

## Trehalose biosynthesis, D-glucose-1P => trehalose (module M00565, partly present)
1. D-Glucose 1-phosphate <=> ADP-glucose. ATP + D-Glucose 1-phosphate <=> Diphosphate + ADP-glucose (R00948, EC 2.7.7.27). Catalysed by glucose-1-phosphate adenylyltransferase: CCG32921.
2. ADP-glucose <=> Amylose. ADP-glucose + Amylose <=> ADP + Amylose (R02421, EC 2.4.1.21). Catalysed by starch synthase: CCG32922.
3. Amylose <=> Starch (R02110, EC 2.4.1.18). Catalysed by 1,4-alpha-glucan branching enzyme: CCG32919.
4. Starch <=> Maltodextrin. Reaction R11261. No gene is listed for this step.
5. Maltodextrin <=> 1-alpha-D-[(1->4)-alpha-D-Glucosyl](n-1)-alpha-D-glucopyranoside. Reaction R01824. No gene is listed for this step.
6. 1-alpha-D-[(1->4)-alpha-D-Glucosyl](n-1)-alpha-D-glucopyranoside <=> alpha,alpha-Trehalose. Reaction R11256. No gene is listed for this step.

## dTDP-L-Rha biosynthesis, Glc-1P => dTDP-L-Rha (module M00793, partly present)
1. D-Glucose 1-phosphate <=> dTDP-glucose. dTTP + D-Glucose 1-phosphate <=> Diphosphate + dTDP-glucose (R02328, EC 2.7.7.24). Catalysed by glucose-1-phosphate thymidylyltransferase: CCG32437.
2. dTDP-glucose <=> dTDP-4-oxo-6-deoxy-D-glucose. dTDP-glucose <=> dTDP-4-oxo-6-deoxy-D-glucose + H2O (R06513, EC 4.2.1.46). Catalysed by dTDP-glucose 4,6-dehydratase: CCG32438.
3. dTDP-4-oxo-6-deoxy-D-glucose <=> dTDP-4-dehydro-beta-L-rhamnose. Reaction R06514. No gene is listed for this step.
4. dTDP-4-dehydro-beta-L-rhamnose <=> dTDP-L-rhamnose. Reaction R02777. No gene is listed for this step.

## Further reactions
3-Oxo-OPC8-CoA <=> OPC6-CoA. OPC6-CoA + Acetyl-CoA <=> CoA + 3-Oxo-OPC8-CoA (R07891, EC 2.3.1.16). Catalysed by acetyl-CoA acyltransferase: CCG28885, CCG32391.
3-Oxo-OPC6-CoA <=> OPC4-CoA. OPC4-CoA + Acetyl-CoA <=> CoA + 3-Oxo-OPC6-CoA (R07895, EC 2.3.1.16). Catalysed by acetyl-CoA acyltransferase: CCG28885, CCG32391.
3-Oxo-OPC4-CoA <=> (+)-7-Isojasmonic acid CoA. (+)-7-Isojasmonic acid CoA + Acetyl-CoA <=> CoA + 3-Oxo-OPC4-CoA (R07899, EC 2.3.1.16). Catalysed by acetyl-CoA acyltransferase: CCG28885, CCG32391.
Acetyl-CoA <=> Acetoacetyl-CoA. 2 Acetyl-CoA <=> CoA + Acetoacetyl-CoA (R00238, EC 2.3.1.16, 2.3.1.9). Catalysed by acetyl-CoA C-acetyltransferase: 3-ketoacyl-CoA thiolase (EC 2.3.1.16) (CCG30385), 3-ketoacyl-CoA thiolase (EC 2.3.1.16) (CCG33538); acetyl-CoA acyltransferase: CCG28885, CCG32391.
trans-Anhydromevalonate 5-phosphate <=> Isopentenyl phosphate. trans-Anhydromevalonate 5-phosphate <=> Isopentenyl phosphate + CO2 (R12895, EC 4.1.1.126). Catalysed by flavin prenyltransferase: CCG28909, CCG33433, CCG33628.
2-Phosphoglycolate <=> Glycolate. 2-Phosphoglycolate + H2O <=> Glycolate + Orthophosphate (R01334, EC 3.1.3.18). Catalysed by phosphoglycolate phosphatase: CCG32968.
Hydrogen peroxide <=> Oxygen. 2 Hydrogen peroxide <=> Oxygen + 2 H2O (R00009, EC 1.11.1.6). Catalysed by catalase: CCG29632, CCG33475.
Glyoxylate + L-Glutamate <=> 2-Oxoglutarate + Glycine. Glycine + 2-Oxoglutarate <=> Glyoxylate + L-Glutamate (R00372, EC 2.6.1.-). Catalysed by 2-aminoadipate transaminase: CCG33298.
Glycine <=> L-Serine. 5,10-Methylenetetrahydrofolate + Glycine + H2O <=> Tetrahydrofolate + L-Serine (R00945, EC 2.1.2.1). Catalysed by glycine hydroxymethyltransferase: CCG33954.
Hydroxypyruvate <=> D-Glycerate. D-Glycerate + NAD+ <=> Hydroxypyruvate + NADH + H+ (R01388, EC 1.1.1.81). Catalysed by glyoxylate/hydroxypyruvate/2-ketogluconate reductase: CCG32790.
Hydroxypyruvate <=> D-Glycerate. D-Glycerate + NADP+ <=> Hydroxypyruvate + NADPH + H+ (R01392, EC 1.1.1.79, 1.1.1.81). Catalysed by glyoxylate/hydroxypyruvate/2-ketogluconate reductase: CCG32790.
Glycine <=> Ammonia. Glycine + Tetrahydrofolate + NAD+ <=> 5,10-Methylenetetrahydrofolate + Ammonia + CO2 + NADH + H+ (R01221, EC 1.4.1.27). Catalysed by glycine cleavage system P protein (glycine dehydrogenase): CCG33412; dihydrolipoyl dehydrogenase: CCG31706; glycine cleavage system T protein (aminomethyltransferase): CCG33410; glycine cleavage system H protein: CCG33411.
3,4-Dihydroxy-L-phenylalanine <=> 4,5-seco-Dopa. 3,4-Dihydroxy-L-phenylalanine + Oxygen <=> 4,5-seco-Dopa (R08836, EC 1.13.11.-). Catalysed by 4,5-DOPA dioxygenase extradiol: CCG33266.
D-Fructose 6-phosphate <=> D-Mannose 6-phosphate. D-Mannose 6-phosphate <=> D-Fructose 6-phosphate (R00772, EC 5.3.1.8). Catalysed by mannose-6-phosphate isomerase: CCG30284.
D-Mannose 6-phosphate <=> D-Mannose 1-phosphate (R01818, EC 5.4.2.8). Catalysed by phosphomannomutase: CCG29178, CCG29186.
D-Mannose 1-phosphate <=> GDP-mannose. GTP + D-Mannose 1-phosphate <=> Diphosphate + GDP-mannose (R00885, EC 2.7.7.13). Catalysed by mannose-1-phosphate guanylyltransferase: CCG29185.
L-Galactose <=> L-Galactono-1,4-lactone. L-Galactose + NAD+ <=> L-Galactono-1,4-lactone + NADH + H+ (R07675, EC 1.1.1.122). Catalysed by D-threo-aldose 1-dehydrogenase: CCG31537.
Indoleglycerol phosphate <=> Indole. Indoleglycerol phosphate <=> Indole + D-Glyceraldehyde 3-phosphate (R02340, EC 4.2.1.20). Catalysed by tryptophan synthase alpha chain: CCG29649; tryptophan synthase beta chain: CCG29650.
L-Methionine <=> S-Adenosyl-L-methionine. Orthophosphate + Diphosphate + S-Adenosyl-L-methionine <=> ATP + L-Methionine + H2O (R00177, EC 2.5.1.6). Catalysed by S-adenosylmethionine synthetase: CCG33363.
Prephenate <=> L-Arogenate. Oxaloacetate + L-Arogenate <=> L-Aspartate + Prephenate (R01731, EC 2.6.1.57). Catalysed by aromatic-amino-acid transaminase: CCG32299.
L-Arogenate <=> L-Phenylalanine. L-Arogenate <=> L-Phenylalanine + H2O + CO2 (R00691, EC 4.2.1.51, 4.2.1.91). Catalysed by cyclohexadienyl dehydratase: CCG33739; chorismate mutase / prephenate dehydratase: CCG33910.
3-Dehydroshikimate <=> 3,4-Dihydroxybenzoate. 3-Dehydroshikimate <=> 3,4-Dihydroxybenzoate + H2O (R01627, EC 4.2.1.118). Catalysed by 3-dehydroshikimate dehydratase: CCG30455.
L-Lysine <=> Cadaverine. L-Lysine <=> Cadaverine + CO2 (R00462, EC 4.1.1.18). Catalysed by lysine decarboxylase: CCG31329, CCG31633.
L-Glutamate + L-Cysteine => gamma-L-Glutamyl-L-cysteine. ATP + L-Glutamate + L-Cysteine <=> ADP + Orthophosphate + gamma-L-Glutamyl-L-cysteine (R00894, EC 6.3.2.2). Catalysed by glutamate---cysteine ligase: CCG33699.
trans,trans-Farnesyl diphosphate <=> di-trans,poly-cis-Undecaprenyl diphosphate. trans,trans-Farnesyl diphosphate + 8 Isopentenyl diphosphate <=> di-trans,poly-cis-Undecaprenyl diphosphate + 8 Diphosphate (R06447, EC 2.5.1.31). Catalysed by undecaprenyl diphosphate synthase: CCG31647.
trans,trans-Farnesyl diphosphate <=> all-trans-Octaprenyl diphosphate. trans,trans-Farnesyl diphosphate + 5 Isopentenyl diphosphate <=> all-trans-Octaprenyl diphosphate + 5 Diphosphate (R09248, EC 2.5.1.90). Catalysed by octaprenyl-diphosphate synthase: CCG33116.
Acyl-carrier protein + Malonyl-CoA <=> Malonyl-[acyl-carrier protein]. Malonyl-CoA + Acyl-carrier protein <=> CoA + Malonyl-[acyl-carrier protein] (R01626, EC 2.3.1.39). Catalysed by [acyl-carrier-protein] S-malonyltransferase: CCG30649, CCG31440.
Acetyl-CoA <=> Malonyl-CoA. ATP + Acetyl-CoA + HCO3- <=> ADP + Orthophosphate + Malonyl-CoA (R00742, EC 6.4.1.2). Catalysed by acetyl-CoA carboxylase, biotin carboxylase subunit: CCG33057; acetyl-CoA carboxylase carboxyl transferase subunit alpha: CCG31635; acetyl-CoA carboxylase carboxyl transferase subunit beta: CCG28903; acetyl-CoA carboxylase biotin carboxyl carrier protein: CCG33058.
Acetate <=> Acetyl-CoA. ATP + Acetate + CoA <=> AMP + Diphosphate + Acetyl-CoA (R00235, EC 6.2.1.1). Catalysed by acetyl-CoA synthetase: CCG32264.
Propanoyl-CoA + Acetyl-CoA <=> 2-Methylacetoacetyl-CoA. Propanoyl-CoA + Acetyl-CoA <=> CoA + 2-Methylacetoacetyl-CoA (R00927, EC 2.3.1.16). Catalysed by acetyl-CoA acyltransferase: CCG28885, CCG32391.
cis-beta-D-Glucosyl-2-hydroxycinnamate <=> cis-2-Hydroxycinnamate. cis-beta-D-Glucosyl-2-hydroxycinnamate + H2O <=> cis-2-Hydroxycinnamate + D-Glucose (R04998, EC 3.2.1.21). Catalysed by beta-glucosidase: CCG29115, CCG29660.
Acetaldehyde <=> Acetate. Acetaldehyde + NADP+ + H2O <=> Acetate + NADPH + H+ (R00711, EC 1.2.1.-). Catalysed by aldehyde dehydrogenase: CCG33730.
Malonyl-CoA <=> Dodecanoyl-[acyl-carrier protein]. Malonyl-CoA + Acetyl-CoA <=> Dodecanoyl-[acyl-carrier protein] (R11671). Catalysed by 3-oxoacyl-[acyl-carrier protein] reductase: CCG29935, CCG30648, CCG31232, CCG31452, CCG32867, CCG33520; enoyl-[acyl-carrier protein] reductase I: CCG29682; [acyl-carrier-protein] S-malonyltransferase: CCG30649, CCG31440.
L-Aspartate <=> Oxaloacetate. L-Aspartate + 2-Oxoglutarate <=> Oxaloacetate + L-Glutamate (R00355, EC 2.6.1.1). Catalysed by aspartate aminotransferase: CCG30913.
Oxaloacetate <=> Phosphoenolpyruvate. ATP + Oxaloacetate <=> ADP + Phosphoenolpyruvate + CO2 (R00341, EC 4.1.1.49). Catalysed by phosphoenolpyruvate carboxykinase (ATP): CCG32951.
Phosphoenolpyruvate + Glycerone <=> Pyruvate + Glycerone phosphate (R01012, EC 2.7.1.121). Catalysed by phosphoenolpyruvate---glycerone phosphotransferase subunit DhaK: CCG33222.
Pyruvate <=> Phosphoenolpyruvate. ATP + Pyruvate + H2O <=> AMP + Phosphoenolpyruvate + Orthophosphate (R00199, EC 2.7.9.2). Catalysed by pyruvate, water dikinase: CCG30478.
Pyruvate <=> Phosphoenolpyruvate. ATP + Pyruvate <=> ADP + Phosphoenolpyruvate (R00200, EC 2.7.1.40). Catalysed by pyruvate kinase: CCG29437, CCG30458.
Pyruvate <=> Acetyl-CoA. Pyruvate + CoA + NAD+ <=> Acetyl-CoA + CO2 + NADH + H+ (R00209, EC 1.2.1.104). Catalysed by pyruvate dehydrogenase E1 component: CCG31708; dihydrolipoyl dehydrogenase: CCG31706; pyruvate dehydrogenase E2 component (dihydrolipoyllysine-residue acetyltransferase): CCG31707.
Pyruvate <=> Acetyl-CoA. 2 Reduced ferredoxin + Acetyl-CoA + CO2 + 2 H+ <=> 2 Oxidized ferredoxin + Pyruvate + CoA (R01196, EC 1.2.7.1). Catalysed by pyruvate-ferredoxin/flavodoxin oxidoreductase: CCG29762.
4-Coumarate <=> 4-Hydroxystyrene. 4-Coumarate <=> 4-Hydroxystyrene + CO2 (R02952, EC 4.1.1.102). Catalysed by flavin prenyltransferase: CCG28909, CCG33433, CCG33628.
Sinapyl alcohol <=> Syringyl lignin (R03919, EC 1.11.1.21). Catalysed by catalase-peroxidase: CCG29963.
Dopamine <=> 3,4-Dihydroxyphenylacetaldehyde. Dopamine + H2O + Oxygen <=> 3,4-Dihydroxyphenylacetaldehyde + Ammonia + Hydrogen peroxide (R04300, EC 1.4.3.21). Catalysed by primary-amine oxidase: CCG29775.
L-Tyrosine <=> 3-(4-Hydroxyphenyl)pyruvate. L-Tyrosine + 2-Oxoglutarate <=> 3-(4-Hydroxyphenyl)pyruvate + L-Glutamate (R00734, EC 2.6.1.1, 2.6.1.57, 2.6.1.9). Catalysed by aspartate aminotransferase: CCG30913; histidinol-phosphate aminotransferase: CCG29199; aromatic-amino-acid transaminase: CCG32299.
Coniferyl alcohol <=> Guaiacyl lignin (R02596, EC 1.11.1.21). Catalysed by catalase-peroxidase: CCG29963.
4-Coumaryl alcohol <=> p-Hydroxyphenyl lignin (R04007, EC 1.11.1.21). Catalysed by catalase-peroxidase: CCG29963.
Dimethylallyl diphosphate <=> tRNA containing 6-isopentenyladenosine. Dimethylallyl diphosphate + tRNA adenine <=> Diphosphate + tRNA containing 6-isopentenyladenosine (R01122, EC 2.5.1.75). Catalysed by tRNA dimethylallyltransferase: CCG32178.
Dimethylallyl diphosphate <=> 1-Hydroxy-2-methyl-2-butenyl 4-diphosphate. Dimethylallyl diphosphate + 2 Oxidized ferredoxin + H2O <=> 1-Hydroxy-2-methyl-2-butenyl 4-diphosphate + 2 Reduced ferredoxin + 2 H+ (R08210, EC 1.17.7.4). Catalysed by 4-hydroxy-3-methylbut-2-en-1-yl diphosphate reductase: CCG31816.
Menaquinone <=> Menaquinol. Menaquinone + H+ + NADH <=> Menaquinol + NAD+ (R02964, EC 1.6.5.2). Catalysed by NAD(P)H dehydrogenase (quinone): CCG30709; NAD(P)H dehydrogenase (quinone): CCG32139.
Isochorismate <=> (2S,3S)-2,3-Dihydro-2,3-dihydroxybenzoate. Isochorismate + H2O <=> (2S,3S)-2,3-Dihydro-2,3-dihydroxybenzoate + Pyruvate (R03037, EC 3.3.2.1). Catalysed by bifunctional isochorismate lyase / aryl carrier protein: CCG31239.
(2S,3S)-2,3-Dihydro-2,3-dihydroxybenzoate <=> 2,3-Dihydroxybenzoate. (2S,3S)-2,3-Dihydro-2,3-dihydroxybenzoate + NAD+ <=> 2,3-Dihydroxybenzoate + NADH + H+ (R01505, EC 1.3.1.28). Catalysed by 2,3-dihydro-2,3-dihydroxybenzoate dehydrogenase: CCG31238.
2,3-Dihydroxybenzoate <=> Enterochelin. 6 ATP + 3 2,3-Dihydroxybenzoate + 3 L-Serine <=> Enterochelin + 6 AMP + 6 Diphosphate (R07644, EC 6.3.2.14). Catalysed by bifunctional isochorismate lyase / aryl carrier protein: CCG31239; enterobactin synthetase component D / holo-[acyl-carrier protein] synthase: CCG29322; 2,3-dihydroxybenzoate---[aryl-carrier protein] ligase: CCG31240; L-serine---[L-seryl-carrier protein] ligase: CCG31248.
Isochorismate <=> Salicylate. Isochorismate <=> Salicylate + Pyruvate (R06602, EC 4.2.99.21). Catalysed by salicylate synthetase: CCG29278.
Phylloquinol <=> Phylloquinone. Phylloquinone + NADH + H+ <=> Phylloquinol + NAD+ (R03816, EC 1.6.5.2). Catalysed by NAD(P)H dehydrogenase (quinone): CCG30709; NAD(P)H dehydrogenase (quinone): CCG32139.
(S)-2-Acetolactate <=> (R)-Acetoin. (S)-2-Acetolactate <=> (R)-Acetoin + CO2 (R02948, EC 4.1.1.5). Catalysed by acetolactate decarboxylase: CCG30391.
Diacetyl <=> (S)-Acetoin. Diacetyl + NADH + H+ <=> (S)-Acetoin + NAD+ (R09078, EC 1.1.1.304). Catalysed by meso-butanediol dehydrogenase / (S,S)-butanediol dehydrogenase / diacetyl reductase: CCG30393, CCG31261.
L-Valine <=> 3-Methyl-2-oxobutanoic acid. L-Valine + Pyruvate <=> 3-Methyl-2-oxobutanoic acid + L-Alanine (R01215, EC 2.6.1.66). Catalysed by valine--pyruvate aminotransferase: CCG32771; alanine-synthesizing transaminase: CCG28932.
L-Histidine <=> Histamine. L-Histidine <=> Histamine + CO2 (R01167, EC 4.1.1.22). Catalysed by histidine decarboxylase: CCG33472.
2-Oxoglutarate <=> Succinyl-CoA. 2-Oxoglutarate + CoA + NAD+ <=> Succinyl-CoA + CO2 + NADH + H+ (R08549, EC 1.2.1.105). Catalysed by 2-oxoglutarate dehydrogenase E1 component: CCG31136; dihydrolipoyl dehydrogenase: CCG31706; 2-oxoglutarate dehydrogenase E2 component (dihydrolipoamide succinyltransferase): CCG31135.
L-Glutamate <=> 2-Oxoglutarate. 2 L-Glutamate + NADP+ <=> L-Glutamine + 2-Oxoglutarate + NADPH + H+ (R00114, EC 1.4.1.13). Catalysed by glutamate synthase (NADPH) large chain: CCG33092; glutamate synthase (NADPH) small chain: CCG33091.
L-Glutamate <=> L-Glutamyl 5-phosphate. ATP + L-Glutamate <=> ADP + L-Glutamyl 5-phosphate (R00239, EC 2.7.2.11). Catalysed by glutamate 5-kinase: CCG31558.
L-Glutamate <=> N-Acetyl-L-glutamate. Acetyl-CoA + L-Glutamate <=> CoA + N-Acetyl-L-glutamate (R00259, EC 2.3.1.1). Catalysed by amino-acid N-acetyltransferase: CCG33573.
N-Acetyl-L-glutamate <=> N-Acetyl-L-glutamate 5-phosphate. ATP + N-Acetyl-L-glutamate <=> ADP + N-Acetyl-L-glutamate 5-phosphate (R02649, EC 2.7.2.8). Catalysed by acetylglutamate kinase: CCG32474.
L-Glutamate + L-Aspartate 4-semialdehyde <=> 2-Oxoglutarate + L-2,4-Diaminobutanoate (R06977, EC 2.6.1.76). Catalysed by diaminobutyrate-2-oxoglutarate transaminase: CCG29981.
Links L-2,4-Diaminobutanoate and 1,3-Diaminopropane. L-2,4-Diaminobutanoate <=> 1,3-Diaminopropane + CO2 (R07650, EC 4.1.1.86). Catalysed by L-2,4-diaminobutyrate decarboxylase: CCG29980.
Uroporphyrinogen I <=> Coproporphyrinogen I. Uroporphyrinogen I <=> Coproporphyrinogen I + 4 CO2 (R04972, EC 4.1.1.37). Catalysed by uroporphyrinogen decarboxylase: CCG32360.
Heme <=> Heme O. Heme + H2O + trans,trans-Farnesyl diphosphate <=> Heme O + Diphosphate (R07411, EC 2.5.1.141). Catalysed by heme o synthase: CCG31435.
3-Phospho-D-glycerate <=> 3-Phospho-D-glyceroyl phosphate. ATP + 3-Phospho-D-glycerate <=> ADP + 3-Phospho-D-glyceroyl phosphate (R01512, EC 2.7.2.3). Catalysed by phosphoglycerate kinase: CCG33389.
3-Phospho-D-glycerate <=> 3-Phosphonooxypyruvate. 3-Phospho-D-glycerate + NAD+ <=> 3-Phosphonooxypyruvate + NADH + H+ (R01513, EC 1.1.1.95). Catalysed by D-3-phosphoglycerate dehydrogenase / 2-oxoglutarate reductase: CCG30768, CCG33403.
L-Serine <=> Pyruvate. L-Serine <=> Pyruvate + Ammonia (R00220, EC 4.3.1.17, 4.3.1.19). Catalysed by L-serine dehydratase: CCG29485, CCG29525, CCG33583; threonine dehydratase: CCG29521, CCG32455.
L-Serine <=> O-Phospho-L-serine. O-Phospho-L-serine + H2O <=> L-Serine + Orthophosphate (R00582, EC 3.1.3.3). Catalysed by phosphoserine phosphatase: CCG31869.
O-Phospho-L-serine <=> 3-Phosphonooxypyruvate. O-Phospho-L-serine + 2-Oxoglutarate <=> 3-Phosphonooxypyruvate + L-Glutamate (R04173, EC 2.6.1.52). Catalysed by phosphoserine aminotransferase: CCG30933.
L-Serine <=> L-Cysteine. L-Serine + Hydrogen sulfide <=> L-Cysteine + H2O (R00891, EC 4.2.1.22). Catalysed by cystathionine beta-synthase: CCG30114.
L-Serine <=> L-Cystathionine. L-Serine + L-Homocysteine <=> L-Cystathionine + H2O (R01290, EC 4.2.1.22). Catalysed by cystathionine beta-synthase: CCG30114.
L-Cystathionine <=> L-Cysteine. L-Cystathionine + H2O <=> L-Cysteine + Ammonia + 2-Oxobutanoate (R01001, EC 4.4.1.1). Catalysed by cystathionine gamma-lyase: CCG30115.
L-Cystathionine <=> L-Homocysteine. L-Cystathionine + H2O <=> L-Homocysteine + Ammonia + Pyruvate (R01286, EC 4.4.1.13). Catalysed by cysteine-S-conjugate beta-lyase: CCG33289; cysteine-S-conjugate beta-lyase: CCG30288.
L-Homocysteine <=> L-Methionine. 5-Methyltetrahydrofolate + L-Homocysteine <=> Tetrahydrofolate + L-Methionine (R00946, EC 2.1.1.13). Catalysed by 5-methyltetrahydrofolate--homocysteine methyltransferase: CCG32343.
2-(2'-Methylthio)ethylmalic acid <=> 3-(2'-Methylthio)ethylmalic acid (R08620, EC 4.2.1.170). Catalysed by 3-isopropylmalate/(R)-2-methylmalate dehydratase large subunit: CCG31752.
2-Oxo-5-methylthiopentanoic acid <=> Homomethionine. 2-Oxo-5-methylthiopentanoic acid + L-Amino acid <=> Homomethionine + 2-Oxo acid (R08622, EC 2.6.1.-). Catalysed by branched-chain amino acid aminotransferase: CCG32457.
L-Homocysteine <=> L-Methionine. 5-Methyltetrahydropteroyltri-L-glutamate + L-Homocysteine <=> Tetrahydropteroyltri-L-glutamate + L-Methionine (R04405, EC 2.1.1.14). Catalysed by 5-methyltetrahydropteroyltriglutamate--homocysteine methyltransferase: CCG31264, CCG32406.
L-Homocysteine <=> L-Methionine. S-Methyl-L-methionine + L-Homocysteine <=> 2 L-Methionine (R11063, EC 2.1.1.10). Catalysed by homocysteine S-methyltransferase: CCG31585.
D-Glycerate <=> 2-Phospho-D-glycerate. D-Glycerate + ATP <=> 2-Phospho-D-glycerate + ADP (R08572, EC 2.7.1.165). Catalysed by glycerate 2-kinase: CCG33174, CCG33596.
2-Phospho-D-glycerate <=> Phosphoenolpyruvate. 2-Phospho-D-glycerate <=> Phosphoenolpyruvate + H2O (R00658, EC 4.2.1.11). Catalysed by enolase 1/2/3: CCG33602.
2-Phospho-D-glycerate <=> 3-Phospho-D-glycerate (R01518, EC 5.4.2.11, 5.4.2.12). Catalysed by 2,3-bisphosphoglycerate-dependent phosphoglycerate mutase: CCG31114; 2,3-bisphosphoglycerate-independent phosphoglycerate mutase: CCG32748; 2,3-bisphosphoglycerate-dependent phosphoglycerate mutase: CCG31862.
Ammonia <=> Carbamoyl phosphate. ATP + Ammonia + HCO3- <=> ADP + Carbamoyl phosphate + H2O (R00150, EC 2.7.2.2). Catalysed by carbamate kinase: CCG30356, CCG31325, CCG33391.
Ammonia <=> L-Glutamine. L-Glutamine + H2O <=> L-Glutamate + Ammonia (R00256, EC 3.5.1.2, 6.3.5.5). Catalysed by glutaminase: CCG30164; carbamoyl-phosphate synthase large subunit: CCG31790; carbamoyl-phosphate synthase small subunit: CCG31791.
L-Proline <=> (S)-1-Pyrroline-5-carboxylate. L-Proline + NAD+ <=> (S)-1-Pyrroline-5-carboxylate + NADH + H+ (R01248, EC 1.5.1.2). Catalysed by pyrroline-5-carboxylate reductase: CCG31501.
L-Proline <=> (S)-1-Pyrroline-5-carboxylate. L-Proline + NADP+ <=> (S)-1-Pyrroline-5-carboxylate + NADPH + H+ (R01251, EC 1.5.1.2). Catalysed by pyrroline-5-carboxylate reductase: CCG31501.
L-Proline <=> (S)-1-Pyrroline-5-carboxylate. L-Proline + Quinone <=> (S)-1-Pyrroline-5-carboxylate + Hydroquinone (R01253, EC 1.5.5.2). Catalysed by RHH-type transcriptional regulator, proline utilization regulon repressor / proline dehydrogenase / delta 1-pyrroline-5-carboxylate dehydrogenase: CCG30697.
ATP + Glycerol <=> ADP + sn-Glycerol 3-phosphate (R00847, EC 2.7.1.30). Catalysed by glycerol kinase: CCG31256, CCG32699.
Links Glycerol and Glycerone. Glycerol + NAD+ <=> Glycerone + NADH + H+ (R01034, EC 1.1.1.6). Catalysed by glycerol dehydrogenase: CCG32481, CCG33223.
ATP + Glycerone <=> ADP + Glycerone phosphate (R01011, EC 2.7.1.29). Catalysed by glycerone kinase: CCG33219.
Phosphatidate <=> CDP-diacylglycerol. CDP-diacylglycerol + H2O <=> CMP + Phosphatidate (R01797, EC 3.6.1.26). Catalysed by CDP-diacylglycerol pyrophosphatase: CCG32703.
CDP-diacylglycerol <=> Phosphatidylserine. CDP-diacylglycerol + L-Serine <=> CMP + Phosphatidylserine (R01800, EC 2.7.8.8). Catalysed by CDP-diacylglycerol---serine O-phosphatidyltransferase: CCG33919.
Phosphatidylserine <=> Phosphatidylethanolamine. Phosphatidylserine <=> Phosphatidylethanolamine + CO2 (R02055, EC 4.1.1.65). Catalysed by phosphatidylserine decarboxylase: CCG32187.
Phosphatidate <=> CDP-diacylglycerol. CTP + Phosphatidate <=> Diphosphate + CDP-diacylglycerol (R01799, EC 2.7.7.41). Catalysed by phosphatidate cytidylyltransferase: CCG31646.
Phosphatidate <=> 1-Acyl-sn-glycerol 3-phosphate. Phosphatidate + CoA <=> 1-Acyl-sn-glycerol 3-phosphate + Acyl-CoA (R02241, EC 2.3.1.51). Catalysed by 1-acyl-sn-glycerol-3-phosphate acyltransferase: CCG33281.
1,2-Diacyl-sn-glycerol <=> Phosphatidate. ATP + 1,2-Diacyl-sn-glycerol <=> ADP + Phosphatidate (R02240, EC 2.7.1.107). Catalysed by diacylglycerol kinase (ATP): CCG32310.
Phosphatidylcholine <=> (9Z,12Z,15Z)-Octadecatrienoic acid. Phosphatidylcholine + H2O <=> 1-Acyl-sn-glycero-3-phosphocholine + (9Z,12Z,15Z)-Octadecatrienoic acid (R07859, EC 3.1.1.4). Catalysed by phospholipase A1/A2: Phospholipase (CCG32414).
Phosphatidylcholine <=> (9Z,12Z,15Z)-Octadecatrienoic acid. Phosphatidylcholine + H2O <=> 2-Acyl-sn-glycero-3-phosphocholine + (9Z,12Z,15Z)-Octadecatrienoic acid (R07860, EC 3.1.1.32). Catalysed by phospholipase A1/A2: Phospholipase.
ADP <=> ATP. ATP + NDP <=> ADP + Nucleoside triphosphate (R00331, EC 2.7.4.6). Catalysed by nucleoside-diphosphate kinase: CCG33976.
L-Glutamate 5-semialdehyde <=> L-Glutamyl 5-phosphate. L-Glutamate 5-semialdehyde + Orthophosphate + NADP+ <=> L-Glutamyl 5-phosphate + NADPH + H+ (R03313, EC 1.2.1.41). Catalysed by glutamate-5-semialdehyde dehydrogenase: CCG31557.
N-Acetyl-L-glutamate 5-semialdehyde <=> N-Acetyl-L-glutamate 5-phosphate. N-Acetyl-L-glutamate 5-semialdehyde + Orthophosphate + NADP+ <=> N-Acetyl-L-glutamate 5-phosphate + NADPH + H+ (R03443, EC 1.2.1.38). Catalysed by N-acetyl-gamma-glutamyl-phosphate reductase: CCG32475.
L-Ornithine <=> Putrescine. L-Ornithine <=> Putrescine + CO2 (R00670, EC 4.1.1.17). Catalysed by ornithine decarboxylase: CCG33338, CCG33488.
